Amino sugar and nucleotide sugar metabolism in Roseburia inulinivorans
Subsystem of Roseburia_inulinivorans (ChildrenGutMicrobialGEMs), a genome-scale metabolic model of Roseburia inulinivorans. It holds 15 reactions.

1. Acetyl-CoA:D-glucosamine-1-phosphate N-acetyltransferase, EC 2.3.1.157
   D-Glucosamine1-phosphate + Acetyl-CoA -> H+ + CoA + N-Acetyl-D-glucosamine1-phosphate  (cytosol)

2. UTP:N-acetyl-alpha-D-glucosamine-1-phosphate uridylyltransferase, EC 2.7.7.23
   N-Acetyl-D-glucosamine1-phosphate + UTP <-> PPi + UDP-N-acetylglucosamine  (cytosol)

3. Phosphoenolpyruvate:UDP-N-acetyl-D-glucosamine, EC 2.5.1.7
   Phosphoenolpyruvate + UDP-N-acetylglucosamine <-> H+ + Phosphate + UDP-N-acetylglucosamine enolpyruvate  (cytosol)

4. UDP-N-acetylmuramate:NADP+ oxidoreductase, EC 1.1.1.158
   NADP + UDP-MurNAc <-> H+ + NADPH + UDP-N-acetylglucosamine enolpyruvate  (cytosol)

5. UDP-N-acetyl-D-glucosamine 4-epimerase, EC 5.1.3.2
   UDP-N-acetylglucosamine <-> UDP-N-acetyl-D-galactosamine  (cytosol)

6. UDP-N-acetyl-D-glucosamine 2-epimerase, EC 5.1.3.14
   UDP-N-acetylglucosamine -> UDP-N-acetyl-D-mannosamine  (cytosol)
   Genes: unknown gene

7. N-Acetyl-D-glucosamine 6-phosphate 2-epimerase, EC 5.1.3.9
   N-Acetyl-D-glucosamine 6-phosphate <-> N-Acetylmannosamine 6-phosphate  (cytosol)

8. ATP:N-acyl-D-mannosamine 6-phosphotransferase, EC 2.7.1.60
   ATP + N-Acetyl-D-mannosamine <-> ADP + N-Acetylmannosamine 6-phosphate  (cytosol)

9. D-Glucosamine 1-phosphate 1,6-phosphomutase, EC 5.4.2.10
   D-Glucosamine1-phosphate <-> D-Glucosamine phosphate  (cytosol)

10. D-Glucosamine-6-phosphate ketol-isomerase(deaminating), EC 3.5.99.6
   H2O + D-Glucosamine phosphate -> D-fructose-6-phosphate + NH3  (cytosol)

11. N-Acetyl-D-glucosamine-6-phosphate amidohydrolase, EC 3.5.1.25
   H2O + N-Acetyl-D-glucosamine 6-phosphate <-> Acetate + D-Glucosamine phosphate  (cytosol)

12. Hexosaminidase, EC 3.2.1.52
   H2O + Chitobiose -> 2 N-Acetyl-D-glucosamine  (cytosol)

13. N-Acetylneuraminate pyruvate-lyase (pyruvate-phosphorylating), EC 2.5.1.56
   H2O + Phosphoenolpyruvate + N-Acetyl-D-mannosamine -> H+ + Phosphate + Neu5Ac  (cytosol)

14. N-Acetylneuraminate pyruvate-lyase, EC 4.1.3.3
   Neu5Ac <-> Pyruvate + N-Acetyl-D-mannosamine  (cytosol)

15. CTP:N-acylneuraminate cytidylyltransferase, EC 2.7.7.43
   CTP + Neu5Ac -> PPi + CMP-N-acetylneuraminate  (cytosol)